A KEGG organism pathway
Organism: Sciurus carolinensis (gray squirrel) (Eukaryotes > Animals > Mammals > Rodents) (part 3 of 3)
Genes are placed on KEGG's reference pathway by orthology. The organism may not use every step.

## Further reactions
- N6-(L-1,3-Dicarboxypropyl)-L-lysine <=> L-Lysine. N6-(L-1,3-Dicarboxypropyl)-L-lysine + NADP+ + H2O <=> L-Lysine + 2-Oxoglutarate + NADPH + H+ (R00716, EC 1.5.1.8). Catalysed by alpha-aminoadipic semialdehyde synthase: Aass.
- L-2-Aminoadipate <=> L-2-Aminoadipate 6-semialdehyde. L-2-Aminoadipate 6-semialdehyde + NAD+ + H2O <=> L-2-Aminoadipate + NADH + H+ (R03102, EC 1.2.1.31). Catalysed by aldehyde dehydrogenase family 7 member A1: Aldh7a1.
- L-2-Aminoadipate <=> L-2-Aminoadipate 6-semialdehyde. L-2-Aminoadipate 6-semialdehyde + NADP+ + H2O <=> L-2-Aminoadipate + NADPH + H+ (R03103, EC 1.2.1.31). Catalysed by aldehyde dehydrogenase family 7 member A1: Aldh7a1.
- Cephalosporin C <=> (7R)-7-(5-Carboxy-5-oxopentanoyl)aminocephalosporinate. Cephalosporin C + H2O + Oxygen <=> (7R)-7-(5-Carboxy-5-oxopentanoyl)aminocephalosporinate + Ammonia + Hydrogen peroxide (R07400, EC 1.4.3.3). Catalysed by D-amino-acid oxidase: Dao (124991921).
- S-Adenosyl-L-methionine <=> S-Adenosylmethioninamine. S-Adenosyl-L-methionine + H+ <=> S-Adenosylmethioninamine + CO2 (R00178, EC 4.1.1.50). Catalysed by S-adenosylmethionine decarboxylase: 124963142, Amd1 (124988829).
- L-Arginine <=> Urea + L-Ornithine. L-Arginine + H2O <=> L-Ornithine + Urea (R00551, EC 3.5.3.1). Catalysed by arginase: Arg2 (124977239), Arg1 (124988180).
- L-Arginine <=> L-Citrulline. 2 L-Arginine + 4 Oxygen + 3 NADPH + 3 H+ <=> 2 Nitric oxide + 2 L-Citrulline + 3 NADP+ + 4 H2O (R00557, EC 1.14.13.39). Catalysed by nitric-oxide synthase, brain: Nos1 (124991150); nitric-oxide synthase, inducible: Nos2 (124979775); nitric-oxide synthase, endothelial: Nos3 (124990691).
- L-Arginine <=> Agmatine. L-Arginine <=> Agmatine + CO2 (R00566, EC 4.1.1.19). Catalysed by arginine decarboxylase: Azin2 (124967042).
- Propanoyl-CoA <=> (S)-Methylmalonyl-CoA. ATP + Propanoyl-CoA + HCO3- <=> ADP + Orthophosphate + (S)-Methylmalonyl-CoA (R01859, EC 6.4.1.3). Catalysed by propionyl-CoA carboxylase alpha subunit: Pcca (124985473); propionyl-CoA carboxylase beta subunit: Pccb (124993458).
- Isocitrate <=> 2-Oxoglutarate. Isocitrate + NAD+ <=> 2-Oxoglutarate + CO2 + NADH + H+ (R00709, EC 1.1.1.41). Catalysed by isocitrate dehydrogenase (NAD+): 124958346, Idh3g (124972039), Idh3a (124977558), Idh3b (124977700), 124989044.
- Isocitrate <=> Oxalosuccinate. Isocitrate + NADP+ <=> Oxalosuccinate + NADPH + H+ (R01899, EC 1.1.1.42). Catalysed by isocitrate dehydrogenase: Idh2 (124978198), Idh1 (124980554).
- Oxalosuccinate <=> 2-Oxoglutarate. Oxalosuccinate <=> 2-Oxoglutarate + CO2 (R00268, EC 1.1.1.42). Catalysed by isocitrate dehydrogenase: Idh2, Idh1.
- (S)-Malate <=> Fumarate. (S)-Malate <=> Fumarate + H2O (R01082, EC 4.2.1.2). Catalysed by fumarate hydratase, class II: Fh (124961692).
- D-Glucose 1-phosphate <=> alpha-D-Glucose 6-phosphate (R00959, EC 5.4.2.2). Catalysed by phosphoglucomutase: 124961334, Pgm1 (124986793); phosphoglucomutase / phosphopentomutase: Pgm2 (124994957).
- alpha-D-Glucose 6-phosphate <=> beta-D-Glucose 6-phosphate (R02739, EC 5.3.1.9). Catalysed by glucose-6-phosphate isomerase: Gpi (124966067), 124994428.
- beta-D-Glucose 6-phosphate <=> D-Glucono-1,5-lactone 6-phosphate. beta-D-Glucose 6-phosphate + NADP+ <=> D-Glucono-1,5-lactone 6-phosphate + NADPH + H+ (R02736, EC 1.1.1.363, 1.1.1.49). Catalysed by glucose-6-phosphate 1-dehydrogenase: G6pd (124971777); hexose-6-phosphate dehydrogenase: H6pd (124985143).
- D-Glucono-1,5-lactone 6-phosphate <=> 6-Phospho-D-gluconate. D-Glucono-1,5-lactone 6-phosphate + H2O <=> 6-Phospho-D-gluconate (R02035, EC 3.1.1.31). Catalysed by 6-phosphogluconolactonase: Pgls (124967824); hexose-6-phosphate dehydrogenase: H6pd.
- 6-Phospho-D-gluconate <=> D-Ribulose 5-phosphate. 6-Phospho-D-gluconate + NADP+ <=> D-Ribulose 5-phosphate + CO2 + NADPH + H+ (R01528, EC 1.1.1.44). Catalysed by 6-phosphogluconate dehydrogenase: Pgd (124978008).
- 6-Phospho-D-gluconate <=> D-Ribulose 5-phosphate. 6-Phospho-D-gluconate + NAD+ <=> D-Ribulose 5-phosphate + CO2 + NADH + H+ (R10221, EC 1.1.1.343). Catalysed by 6-phosphogluconate dehydrogenase: Pgd.
- beta-D-Glucose 6-phosphate <=> D-Glucono-1,5-lactone 6-phosphate. beta-D-Glucose 6-phosphate + NAD+ <=> D-Glucono-1,5-lactone 6-phosphate + NADH + H+ (R10907, EC 1.1.1.363). Catalysed by glucose-6-phosphate 1-dehydrogenase: G6pd.
- alpha-D-Glucose 6-phosphate <=> beta-D-Fructose 6-phosphate (R02740, EC 5.3.1.9). Catalysed by glucose-6-phosphate isomerase: Gpi, 124994428.
- alpha-D-Glucose 6-phosphate <=> D-Fructose 6-phosphate (R13199, EC 5.3.1.9). Catalysed by glucose-6-phosphate isomerase: Gpi, 124994428.
- D-Glucose 1-phosphate <=> D-Glucose 6-phosphate (R08639, EC 5.4.2.2). Catalysed by phosphoglucomutase: 124961334, Pgm1.
- D-Glucose 6-phosphate <=> D-Glucose. ATP + D-Glucose <=> ADP + D-Glucose 6-phosphate (R00299, EC 2.7.1.1, 2.7.1.2). Catalysed by hexokinase: Hk2 (124963144), Hk1 (124984677), Hkdc1 (124984933), Hk3 (124986673); glucokinase: Gck (124990937).
- D-Glucono-1,5-lactone <=> D-Gluconic acid. D-Glucono-1,5-lactone + H2O <=> D-Gluconic acid (R01519, EC 3.1.1.17). Catalysed by gluconolactonase: Rgn (124972002), 124993671.
- D-Gluconic acid <=> 6-Phospho-D-gluconate. ATP + D-Gluconic acid <=> ADP + 6-Phospho-D-gluconate (R01737, EC 2.7.1.12). Catalysed by gluconokinase: Idnk (124964583).
- D-Glucose 6-phosphate <=> D-Glucose. D-Glucose 6-phosphate + H2O <=> D-Glucose + Orthophosphate (R00303, EC 3.1.3.9). Catalysed by glucose-6-phosphatase: G6pc1 (124979177), G6pc3 (124980360), G6pc2 (124981415).
- D-Glucose 6-phosphate <=> D-Fructose 6-phosphate (R00771, EC 5.3.1.9). Catalysed by glucose-6-phosphate isomerase: Gpi, 124994428.
- D-Glucose 6-phosphate <=> 1D-myo-Inositol 3-phosphate (R07324, EC 5.5.1.4). Catalysed by myo-inositol-1-phosphate synthase: Isyna1 (124968990).
- 1D-myo-Inositol 3-phosphate <=> myo-Inositol. 1D-myo-Inositol 3-phosphate + H2O <=> myo-Inositol + Orthophosphate (R01187, EC 3.1.3.25). Catalysed by myo-inositol-1(or 4)-monophosphatase: Impa1 (124958718), Impa2 (124965717).
- Starch <=> D-Glucose 1-phosphate. Starch + Orthophosphate <=> Amylose + D-Glucose 1-phosphate (R02111, EC 2.4.1.1). Catalysed by glycogen phosphorylase: Pygm (124958787), Pygl (124976720), Pygb (124977115); glycogen debranching enzyme: Agl (124982601).
- Starch <=> Maltose + Dextrin. Starch <=> Dextrin + Maltose (R02112, EC 3.2.1.1). Catalysed by alpha-amylase: 124983625.
- Maltodextrin <=> Maltose. Maltodextrin + H2O <=> Maltose (R11262, EC 3.2.1.1). Catalysed by alpha-amylase: 124983625.
- alpha,alpha-Trehalose <=> D-Glucose. alpha,alpha-Trehalose + H2O <=> 2 D-Glucose (R00010, EC 3.2.1.28). Catalysed by alpha,alpha-trehalase: Treh (124958197).
- Succinate <=> Succinyl-CoA. GTP + Succinate + CoA <=> GDP + Orthophosphate + Succinyl-CoA (R00432, EC 6.2.1.4). Catalysed by succinyl-CoA synthetase alpha subunit: Suclg1 (124963533); succinyl-CoA synthetase beta subunit: Suclg2 (124971243), Sucla2 (124985853).
- Succinate <=> Succinyl-CoA. ITP + Succinate + CoA <=> IDP + Orthophosphate + Succinyl-CoA (R00727, EC 6.2.1.4). Catalysed by succinyl-CoA synthetase alpha subunit: Suclg1; succinyl-CoA synthetase beta subunit: Suclg2, Sucla2.
- Succinate <=> Fumarate. Quinone + Succinate <=> Hydroquinone + Fumarate (R02164, EC 1.3.5.1). Catalysed by succinate dehydrogenase (ubiquinone) flavoprotein subunit: Sdha (124986669); succinate dehydrogenase (ubiquinone) iron-sulfur subunit: Sdhb (124994572); succinate dehydrogenase (ubiquinone) cytochrome b560 subunit: Sdhc (124961406); succinate dehydrogenase (ubiquinone) membrane anchor subunit: Sdhd (124958779).
- L-Threonine <=> Glycine. L-Threonine <=> Glycine + Acetaldehyde (R00751, EC 4.1.2.48). Catalysed by threonine aldolase: 124981276.
- L-Threonine <=> 2-Oxobutanoate. L-Threonine <=> 2-Oxobutanoate + Ammonia (R00996, EC 4.3.1.19). Catalysed by L-serine/L-threonine ammonia-lyase: Sds, Sdsl.
- Fe-coproporphyrin III <=> Coproporphyrin III. Fe-coproporphyrin III + 2 H+ <=> Coproporphyrin III + Fe2+ (R11329, EC 4.99.1.9). Catalysed by protoporphyrin/coproporphyrin ferrochelatase: Fech.
- Aminofructose 6-phosphate <=> Iminoerythrose 4-phosphate. Aminofructose 6-phosphate + D-Ribose 5-phosphate <=> Iminoerythrose 4-phosphate + Sedoheptulose 7-phosphate (R06590, EC 2.2.1.1). Catalysed by transketolase: Tkt, Tktl1, Tktl2.
- Cadaverine <=> 5-Aminopentanal. Cadaverine + H2O + Oxygen <=> 5-Aminopentanal + Ammonia + Hydrogen peroxide (R06740, EC 1.4.3.21). Catalysed by primary-amine oxidase: 124979169, 124979170, Aoc2.
- AMP <=> ADP. ADP + H2O <=> AMP + Orthophosphate (R00122, EC 3.6.1.5). Catalysed by apyrase: Entpd8, Entpd3, Entpd1, 124985782.
- AMP <=> ADP. ATP + AMP <=> 2 ADP (R00127, EC 2.7.4.3). Catalysed by adenylate kinase: Ak2 (124964210), Ak8 (124964628), Ak1 (124965005), Ak5 (124967323), 124967893, 124975135, Ak7 (124978099), Ak4 (124987650); adenylate kinase: Ak6 (124986807); adenylate/nucleoside-diphosphate kinase: Ak9.
- AMP <=> IMP. AMP + H2O <=> IMP + Ammonia (R00181, EC 3.5.4.6). Catalysed by AMP deaminase: Ampd3 (124958279), Ampd2 (124958530), Ampd1 (124967630).
- IMP <=> 1-(5'-Phosphoribosyl)-5-formamido-4-imidazolecarboxamide. IMP + H2O <=> 1-(5'-Phosphoribosyl)-5-formamido-4-imidazolecarboxamide (R01127, EC 3.5.4.10). Catalysed by phosphoribosylaminoimidazolecarboxamide formyltransferase / IMP cyclohydrolase: Atic (124981017).
- IMP <=> Xanthosine 5'-phosphate. IMP + NAD+ + H2O <=> Xanthosine 5'-phosphate + NADH + H+ (R01130, EC 1.1.1.205). Catalysed by IMP dehydrogenase: Impdh1 (124990756), Impdh2 (124992815).
- Xanthosine 5'-phosphate <=> Xanthine. Xanthosine 5'-phosphate + Diphosphate <=> Xanthine + 5-Phospho-alpha-D-ribose 1-diphosphate (R02142, EC 2.4.2.8). Catalysed by hypoxanthine phosphoribosyltransferase: Hprt1 (124972629).
- Xanthosine 5'-phosphate <=> Xanthosine. Xanthosine 5'-phosphate + H2O <=> Xanthosine + Orthophosphate (R02719, EC 3.1.3.5). Catalysed by 5'-nucleotidase: Nt5c1a (124960941), Nt5c1b (124962914), Nt5c (124979943), Nt5m (124980404), Nt5c2 (124984884); 5'-nucleotidase: Nt5e (124988647).
- Xanthosine <=> Xanthine. Xanthosine + Orthophosphate <=> Xanthine + alpha-D-Ribose 1-phosphate (R02297, EC 2.4.2.1). Catalysed by purine-nucleoside phosphorylase: Pnp (124971536).
- AMP <=> ADP. Nucleoside triphosphate + AMP <=> NDP + ADP (R00333, EC 2.7.4.10). Catalysed by nucleoside-triphosphate--adenylate kinase: 124960223, Ak3 (124964228).
- L-Asparagine <=> L-Aspartate. L-Asparagine + H2O <=> L-Aspartate + Ammonia (R00485, EC 3.5.1.1). Catalysed by L-asparaginase / beta-aspartyl-peptidase: Asrgl1 (124959859), 124971624.
- Sulfate <=> Adenylyl sulfate. ATP + Sulfate <=> Diphosphate + Adenylyl sulfate (R00529, EC 2.7.7.4). Catalysed by 3'-phosphoadenosine 5'-phosphosulfate synthase: Papss2 (124984524), Papss1 (124994769).
- L-Asparagine <=> L-Aspartate. ATP + L-Aspartate + L-Glutamine + H2O <=> AMP + Diphosphate + L-Asparagine + L-Glutamate (R00578, EC 6.3.5.4). Catalysed by asparagine synthase (glutamine-hydrolysing): Asns (124990902).
- N-Acetylornithine <=> L-Ornithine. N-Acetylornithine + H2O <=> Acetate + L-Ornithine (R00669, EC 3.5.1.14). Catalysed by aminoacylase: Acy1 (124992349).
- (S)-Lactate <=> Pyruvate. (S)-Lactate + NAD+ <=> Pyruvate + NADH + H+ (R00703, EC 1.1.1.27). Catalysed by L-lactate dehydrogenase: Ldha (124958861), 124960020, 124982543, Ldhb (124983476), 124988405.
- Ethanol <=> Acetaldehyde. Ethanol + NADP+ <=> Acetaldehyde + NADPH + H+ (R00746, EC 1.1.1.2). Catalysed by alcohol dehydrogenase (NADP+): Akr1a1 (124967451).
- Ethanol <=> Acetaldehyde. Ethanol + NAD+ <=> Acetaldehyde + NADH + H+ (R00754, EC 1.1.1.1). Catalysed by S-(hydroxymethyl)glutathione dehydrogenase / alcohol dehydrogenase: 124994960; alcohol dehydrogenase 1/7: Adh7 (124994496), 124994588.
- 5-Phosphoribosylamine <=> 5-Phospho-alpha-D-ribose 1-diphosphate. 5-Phosphoribosylamine + Diphosphate + L-Glutamate <=> L-Glutamine + 5-Phospho-alpha-D-ribose 1-diphosphate + H2O (R01072, EC 2.4.2.14). Catalysed by amidophosphoribosyltransferase: Ppat (124994668).
- L-Leucine <=> 4-Methyl-2-oxopentanoate. L-Leucine + 2-Oxoglutarate <=> 4-Methyl-2-oxopentanoate + L-Glutamate (R01090, EC 2.6.1.42). Catalysed by branched-chain amino acid aminotransferase: Bcat2, Bcat1.
- Butanoyl-CoA <=> Crotonoyl-CoA. Butanoyl-CoA + FAD <=> FADH2 + Crotonoyl-CoA (R01175, EC 1.3.3.6, 1.3.8.1, 1.3.8.7). Catalysed by acyl-CoA oxidase: Acox1, Acox3; butyryl-CoA dehydrogenase: Acads (124990885); acyl-CoA dehydrogenase: Acadm (124988574); short-chain 2-methylacyl-CoA dehydrogenase: Acadsb (124985276).
- alpha-D-Glucose <=> beta-D-Glucose (R01602, EC 5.1.3.3). Catalysed by aldose 1-epimerase: Galm (124963555).
- beta-D-Glucose <=> beta-D-Glucose 6-phosphate. ATP + beta-D-Glucose <=> ADP + beta-D-Glucose 6-phosphate (R01600, EC 2.7.1.1, 2.7.1.2). Catalysed by hexokinase: Hk2, Hk1, Hkdc1, Hk3; glucokinase: Gck.
- beta-D-Glucose <=> beta-D-Glucose 6-phosphate. beta-D-Glucose + ADP <=> beta-D-Glucose 6-phosphate + AMP (R09086, EC 2.7.1.147). Catalysed by ADP-dependent glucokinase: Adpgk (124977127).
- alpha-D-Glucose <=> alpha-D-Glucose 6-phosphate. ATP + alpha-D-Glucose <=> ADP + alpha-D-Glucose 6-phosphate (R01786, EC 2.7.1.1, 2.7.1.2). Catalysed by hexokinase: Hk2, Hk1, Hkdc1, Hk3; glucokinase: Gck.
- (S)-3-Hydroxybutanoyl-CoA <=> Acetoacetyl-CoA. (S)-3-Hydroxybutanoyl-CoA + NAD+ <=> Acetoacetyl-CoA + NADH + H+ (R01975, EC 1.1.1.35). Catalysed by 3-hydroxyacyl-CoA dehydrogenase: Hadh (124995019); enoyl-CoA hydratase / 3-hydroxyacyl-CoA dehydrogenase / 3,2-trans-enoyl-CoA isomerase: Ehhadh (124992302), 124993621.
- 2-Hexaprenyl-3-methyl-5-hydroxy-6-methoxy-1,4-benzoquinone <=> Ubiquinone-6. 2-Hexaprenyl-3-methyl-5-hydroxy-6-methoxy-1,4-benzoquinone + S-Adenosyl-L-methionine <=> Ubiquinone-6 + S-Adenosyl-L-homocysteine (R02175, EC 2.1.1.64). Catalysed by polyprenyldihydroxybenzoate methyltransferase / 3-demethylubiquinol 3-O-methyltransferase: Coq3.
- Bilirubin <=> Bilirubin beta-diglucuronide. 2 UDP-glucuronate + Bilirubin <=> 2 UDP + Bilirubin beta-diglucuronide (R02389, EC 2.4.1.17). Catalysed by glucuronosyltransferase: 124979551, 124979722, 124979723, 124979724, 124980284, 124980343, 124981344, 124981346, 124981351, 124994473, 124994571, 124994574, 124994603, 124994803, 124994935.
- Bilirubin beta-diglucuronide <=> D-Urobilinogen. Bilirubin beta-diglucuronide + 2 H2O + 3 Reduced acceptor <=> D-Urobilinogen + 2 D-Glucuronate + 3 Acceptor (R04979, EC 3.2.1.31). Catalysed by beta-glucuronidase: Gusb (124969991).
- Bilirubin <=> Biliverdin. Bilirubin + NAD+ <=> Biliverdin + NADH + H+ (R02391, EC 1.3.1.24). Catalysed by biliverdin reductase: Blvra (124990712); biliverdin reductase / flavin reductase: Blvrb (124966872).
- Bilirubin <=> Biliverdin. Bilirubin + NADP+ <=> Biliverdin + NADPH + H+ (R02393, EC 1.3.1.24). Catalysed by biliverdin reductase: Blvra; biliverdin reductase / flavin reductase: Blvrb.
- Prunasin <=> Mandelonitrile. Prunasin + H2O <=> Mandelonitrile + D-Glucose (R02558, EC 3.2.1.21). Catalysed by beta-glucosidase: 124995082.
- Long-chain acyl-CoA <=> Long-chain fatty acid. Long-chain acyl-CoA + H2O <=> Long-chain fatty acid + CoA (R09450, EC 3.1.2.2). Catalysed by acyl-coenzyme A thioesterase 1/2/4: Acot4 (124976632), 124978285; acyl-coenzyme A thioesterase THEM4: Them4 (124959162); acyl-coenzyme A thioesterase 7: Acot7 (124978275); acyl-coenzyme A thioesterase THEM5: Them5 (124959151).
- Long-chain acyl-CoA <=> Long-chain alcohol. Long-chain acyl-CoA + 2 NADPH + 2 H+ <=> Long-chain alcohol + 2 NADP+ + CoA (R10104, EC 1.2.1.84). Catalysed by alcohol-forming fatty acyl-CoA reductase: Far1 (124958575), Far2 (124982114).
- Prunasin <=> Amygdalin. Prunasin + D-Glucose <=> Amygdalin + H2O (R02985, EC 3.2.1.21). Catalysed by beta-glucosidase: 124995082.
- (S)-3-Hydroxybutanoyl-CoA <=> Crotonoyl-CoA. (S)-3-Hydroxybutanoyl-CoA <=> Crotonoyl-CoA + H2O (R03026, EC 4.2.1.17). Catalysed by enoyl-CoA hydratase: Echs1 (124974928); enoyl-CoA hydratase / 3-hydroxyacyl-CoA dehydrogenase / 3,2-trans-enoyl-CoA isomerase: Ehhadh, 124993621; enoyl-CoA hydratase / long-chain 3-hydroxyacyl-CoA dehydrogenase: Hadha (124963689).
- (S)-2-Methylbutanoyl-CoA <=> 2-Methylbut-2-enoyl-CoA. (S)-2-Methylbutanoyl-CoA + Acceptor <=> 2-Methylbut-2-enoyl-CoA + Reduced acceptor (R03172, EC 1.3.8.1, 1.3.8.5, 1.3.8.7). Catalysed by butyryl-CoA dehydrogenase: Acads; acyl-CoA dehydrogenase: Acadm; short-chain 2-methylacyl-CoA dehydrogenase: Acadsb.
- Links (S)-2-Methylbutanoyl-CoA and CoA. (S)-2-Methylbutanoyl-CoA + Enzyme N6-(dihydrolipoyl)lysine <=> CoA + [Dihydrolipoyllysine-residue (2-methylpropanoyl)transferase] S-(2-methylbutanoyl)dihydrolipoyllysine (R03174, EC 2.3.1.168). Catalysed by 2-oxoisovalerate dehydrogenase E2 component (dihydrolipoyl transacylase): Dbt (124982097).
- Lathosterol <=> 5alpha-Cholest-8-en-3beta-ol (R03353, EC 5.3.3.5). Catalysed by cholestenol Delta-isomerase: Ebp.
- Calcidiol <=> Vitamin D3. Calcidiol + [Oxidized NADPH---hemoprotein reductase] + H2O <=> Vitamin D3 + [Reduced NADPH---hemoprotein reductase] + Oxygen (R03611, EC 1.14.14.24). Catalysed by vitamin D 25-hydroxylase: 124958302.
- 5-Phosphoribosylamine <=> 5'-Phosphoribosylglycinamide. ATP + 5-Phosphoribosylamine + Glycine <=> ADP + Orthophosphate + 5'-Phosphoribosylglycinamide (R04144, EC 6.3.4.13). Catalysed by phosphoribosylamine--glycine ligase / phosphoribosylglycinamide formyltransferase / phosphoribosylformylglycinamidine cyclo-ligase: Gart (124993425).
- 5'-Phosphoribosylglycinamide <=> 5'-Phosphoribosyl-N-formylglycinamide. 10-Formyltetrahydrofolate + 5'-Phosphoribosylglycinamide <=> Tetrahydrofolate + 5'-Phosphoribosyl-N-formylglycinamide (R04325, EC 2.1.2.2). Catalysed by phosphoribosylamine--glycine ligase / phosphoribosylglycinamide formyltransferase / phosphoribosylformylglycinamidine cyclo-ligase: Gart.
- 5'-Phosphoribosyl-N-formylglycinamide <=> 2-(Formamido)-N1-(5'-phosphoribosyl)acetamidine. ATP + 5'-Phosphoribosyl-N-formylglycinamide + L-Glutamine + H2O <=> ADP + Orthophosphate + 2-(Formamido)-N1-(5'-phosphoribosyl)acetamidine + L-Glutamate (R04463, EC 6.3.5.3). Catalysed by phosphoribosylformylglycinamidine synthase: Pfas (124980816).
- 2-(Formamido)-N1-(5'-phosphoribosyl)acetamidine <=> Aminoimidazole ribotide. ATP + 2-(Formamido)-N1-(5'-phosphoribosyl)acetamidine <=> ADP + Orthophosphate + Aminoimidazole ribotide (R04208, EC 6.3.3.1). Catalysed by phosphoribosylamine--glycine ligase / phosphoribosylglycinamide formyltransferase / phosphoribosylformylglycinamidine cyclo-ligase: Gart.
- 1-(5-Phospho-D-ribosyl)-5-amino-4-imidazolecarboxylate <=> Aminoimidazole ribotide. 1-(5-Phospho-D-ribosyl)-5-amino-4-imidazolecarboxylate <=> Aminoimidazole ribotide + CO2 (R04209, EC 4.1.1.21). Catalysed by phosphoribosylaminoimidazole carboxylase / phosphoribosylaminoimidazole-succinocarboxamide synthase: 124985584, Paics (124994669).
- 1-(5-Phospho-D-ribosyl)-5-amino-4-imidazolecarboxylate <=> 1-(5'-Phosphoribosyl)-5-amino-4-(N-succinocarboxamide)-imidazole. ATP + 1-(5-Phospho-D-ribosyl)-5-amino-4-imidazolecarboxylate + L-Aspartate <=> ADP + Orthophosphate + 1-(5'-Phosphoribosyl)-5-amino-4-(N-succinocarboxamide)-imidazole (R04591, EC 6.3.2.6). Catalysed by phosphoribosylaminoimidazole carboxylase / phosphoribosylaminoimidazole-succinocarboxamide synthase: 124985584, Paics.
- 1-(5'-Phosphoribosyl)-5-amino-4-(N-succinocarboxamide)-imidazole <=> 1-(5'-Phosphoribosyl)-5-amino-4-imidazolecarboxamide. 1-(5'-Phosphoribosyl)-5-amino-4-(N-succinocarboxamide)-imidazole <=> Fumarate + 1-(5'-Phosphoribosyl)-5-amino-4-imidazolecarboxamide (R04559, EC 4.3.2.2). Catalysed by adenylosuccinate lyase: Adsl (124983394).
- 1-(5'-Phosphoribosyl)-5-amino-4-imidazolecarboxamide <=> 1-(5'-Phosphoribosyl)-5-formamido-4-imidazolecarboxamide. 10-Formyltetrahydrofolate + 1-(5'-Phosphoribosyl)-5-amino-4-imidazolecarboxamide <=> Tetrahydrofolate + 1-(5'-Phosphoribosyl)-5-formamido-4-imidazolecarboxamide (R04560, EC 2.1.2.3). Catalysed by phosphoribosylaminoimidazolecarboxamide formyltransferase / IMP cyclohydrolase: Atic.
- (2S,3S)-3-Hydroxy-2-methylbutanoyl-CoA <=> 2-Methylacetoacetyl-CoA. (2S,3S)-3-Hydroxy-2-methylbutanoyl-CoA + NAD+ <=> 2-Methylacetoacetyl-CoA + NADH + H+ (R04203, EC 1.1.1.178, 1.1.1.35). Catalysed by 3-hydroxyacyl-CoA dehydrogenase: Hadh; enoyl-CoA hydratase / 3-hydroxyacyl-CoA dehydrogenase / 3,2-trans-enoyl-CoA isomerase: Ehhadh, 124993621; 3-hydroxyacyl-CoA dehydrogenase / 3-hydroxy-2-methylbutyryl-CoA dehydrogenase: Hsd17b10 (124972561).
- (2S,3S)-3-Hydroxy-2-methylbutanoyl-CoA <=> 2-Methylbut-2-enoyl-CoA. (2S,3S)-3-Hydroxy-2-methylbutanoyl-CoA <=> 2-Methylbut-2-enoyl-CoA + H2O (R04204, EC 4.2.1.17). Catalysed by enoyl-CoA hydratase: Echs1; enoyl-CoA hydratase / 3-hydroxyacyl-CoA dehydrogenase / 3,2-trans-enoyl-CoA isomerase: Ehhadh, 124993621; enoyl-CoA hydratase / long-chain 3-hydroxyacyl-CoA dehydrogenase: Hadha.
- Lathosterol <=> 7-Dehydrocholesterol. Lathosterol + 2 Ferrocytochrome b5 + Oxygen + 2 H+ <=> 7-Dehydrocholesterol + 2 Ferricytochrome b5 + 2 H2O (R07215, EC 1.14.19.20). Catalysed by Delta7-sterol 5-desaturase: Sc5d.
- 1,7-Dimethylxanthine <=> Caffeine. Caffeine + NADPH + Oxygen + H+ <=> 1,7-Dimethylxanthine + NADP+ + Formaldehyde + H2O (R07939, EC 1.14.14.1). Catalysed by cytochrome P450 family 1 subfamily A2: 124977052.
- 1,7-Dimethylxanthine <=> 5-Acetylamino-6-formylamino-3-methyluracil (R07940, EC 2.3.1.5). Catalysed by arylamine N-acetyltransferase: 124983865, 124983866.
- 1,7-Dimethylxanthine <=> 1,7-Dimethyluric acid. 1,7-Dimethylxanthine + Oxygen + H2O <=> 1,7-Dimethyluric acid + Hydrogen peroxide (R07977, EC 1.17.3.2). Catalysed by xanthine dehydrogenase/oxidase: Xdh (124963278).
- alpha-D-Glucose <=> alpha-D-Glucose 6-phosphate. alpha-D-Glucose + ADP <=> alpha-D-Glucose 6-phosphate + AMP (R09085, EC 2.7.1.147). Catalysed by ADP-dependent glucokinase: Adpgk.
- Very-long-chain (3R)-3-hydroxyacyl-CoA <=> Very-long-chain 3-oxoacyl-CoA. Very-long-chain (3R)-3-hydroxyacyl-CoA + NADP+ <=> Very-long-chain 3-oxoacyl-CoA + NADPH + H+ (R10826, EC 1.1.1.330). Catalysed by 17beta-estradiol 17-dehydrogenase / very-long-chain 3-oxoacyl-CoA reductase: Hsd17b12 (124958518).
- Very-long-chain (3R)-3-hydroxyacyl-CoA <=> Very-long-chain trans-2,3-dehydroacyl-CoA. Very-long-chain (3R)-3-hydroxyacyl-CoA <=> Very-long-chain trans-2,3-dehydroacyl-CoA + H2O (R10827, EC 4.2.1.134). Catalysed by very-long-chain (3R)-3-hydroxyacyl-CoA dehydratase: Hacd1 (124962181), Hacd4 (124964321), Hacd3 (124976065), Hacd2 (124993148).
- Very-long-chain trans-2,3-dehydroacyl-CoA <=> Very-long-chain acyl-CoA. Very-long-chain acyl-CoA + NADP+ <=> Very-long-chain trans-2,3-dehydroacyl-CoA + NADPH + H+ (R10828, EC 1.3.1.93). Catalysed by very-long-chain enoyl-CoA reductase: Tecr (124968574).
- UDP-glucose <=> D-Glucose 1-phosphate. UDP-glucose + H2O <=> UMP + D-Glucose 1-phosphate (R00287, EC 3.6.1.9). Catalysed by ectonucleotide pyrophosphatase/phosphodiesterase family member 1/3: Enpp1 (124988815), Enpp3 (124988917).
- UDP-glucose <=> D-Glucose 1-phosphate. UTP + D-Glucose 1-phosphate <=> Diphosphate + UDP-glucose (R00289, EC 2.7.7.9). Catalysed by UTP--glucose-1-phosphate uridylyltransferase: Ugp2 (124962978).
- UDP-glucose <=> Amylose. UDP-glucose + Amylose <=> UDP + Amylose (R00292, EC 2.4.1.11). Catalysed by glycogen synthase: Gys1 (124966164), Gys2 (124982028); glycogenin: Gyg2 (124972535), Gyg1 (124992944).
- D-Fructose <=> D-Fructose 6-phosphate. ATP + D-Fructose <=> ADP + D-Fructose 6-phosphate (R00760, EC 2.7.1.1). Catalysed by hexokinase: Hk2, Hk1, Hkdc1, Hk3.
- Sucrose <=> D-Fructose. Sucrose + H2O <=> D-Fructose + D-Glucose (R00801, EC 3.2.1.10, 3.2.1.20, 3.2.1.48). Catalysed by sucrase-isomaltase: Si (124993018); maltase-glucoamylase: Mgam2 (124991254); lysosomal alpha-glucosidase: Gaa (124979676); neutral alpha-glucosidase C: Ganc (124972453).
- (S)-3-Methyl-2-oxopentanoic acid + Enzyme N6-(lipoyl)lysine <=> [Dihydrolipoyllysine-residue (2-methylpropanoyl)transferase] S-(2-methylbutanoyl)dihydrolipoyllysine + CO2 (R04225, EC 1.2.4.4). Catalysed by 2-oxoisovalerate dehydrogenase E1 component subunit alpha: Bckdha (124967010); 2-oxoisovalerate dehydrogenase E1 component subunit beta: Bckdhb (124988571).
- Episterol + 2 Ferrocytochrome b5 + Oxygen + 2 H+ <=> 5,7,24(28)-Ergostatrienol + 2 Ferricytochrome b5 + 2 H2O (R07505). Catalysed by Delta7-sterol 5-desaturase: Sc5d.
- Enzyme N6-(dihydrolipoyl)lysine + NAD+ <=> Enzyme N6-(lipoyl)lysine + NADH + H+ (R07618, EC 1.8.1.4). Catalysed by dihydrolipoyl dehydrogenase: Dld.

## Other genes on the map
- Pdhx (124959746): dihydrolipoamide dehydrogenase-binding protein of pyruvate dehydrogenase complex [K13997]
- Bpnt2 (124985638): Golgi-resident adenosine 3',5'-bisphosphate 3'-phosphatase isoform X1 [K15759; EC 3.1.3.7]

The pathway described above: Biosynthesis of secondary metabolites - Sciurus carolinensis (gray squirrel)
KEGG pathway ncar01110

## Modules complete in this genome
- C10-C20 isoprenoid biosynthesis, non-plant eukaryotes (M00367)
- C5 isoprenoid biosynthesis, mevalonate pathway (M00095)
- Heme biosynthesis, animals and fungi, glycine => heme (M00868)
